A KEGG organism pathway
Organism: Salmonella enterica subsp. enterica serovar Bareilly (Prokaryotes > Bacteria > Enterobacteria > Salmonella)
Projected from a reference pathway through KEGG orthologs, so not all of it need apply to this organism.

## Genes
* SEEB0189_011510: D-alanyl-D-alanine dipeptidase [K08641; EC 3.4.13.22]
* SEEB0189_017400: D-alanine--D-alanine ligase [K01921; EC 6.3.2.4]
* ddl (SEEB0189_018735): D-alanine--D-alanine ligase [K01921; EC 6.3.2.4]
* SEEB0189_010480: alanine racemase [K01775; EC 5.1.1.1]
* alr (SEEB0189_021210): alanine racemase [K01775; EC 5.1.1.1]
* murF (SEEB0189_018765): UDP-N-acetylmuramoyl-tripeptide--D-alanyl-D-alanine ligase [K01929; EC 6.3.2.10]
* mraY (SEEB0189_018760): phospho-N-acetylmuramoyl-pentapeptide-transferase [K01000; EC 2.7.8.13]
* murG (SEEB0189_018745): UDP-diphospho-muramoylpentapeptide beta-N-acetylglucosaminyltransferase [K02563; EC 2.4.1.227]

The pathway described above: Vancomycin resistance - Salmonella enterica subsp. enterica serovar Bareilly
KEGG pathway seeb01502
Class: Human Diseases > Drug resistance: antimicrobial

Vancomycin (VCM) is a glycopeptide antibiotic agent that inhibits the synthesis of peptidolgycan in the production of bacterial cell walls. It is active in most Gram-positive bacteria and acts by binding to the D-Ala-D-Ala C-terminus of pentapeptide, thus blocking the addition of subunits to the peptidoglycan backbone. The resistance to VCM was first described among enterococci in the late 1980s in Europe. Subsequently, vancomycin-resistant enteococci (VRE) have been observed in many countries. The genes encoding resistance are carried on plasmids that can tranfer themselves from cell to cell and on tranponsons that can jump from plamids to the chromosome. Up to now, at least six resistance operon types are characterized, namely VanA, VanB, VanC, VanD, VanE and VanG. The VanA and VanB operons are detected on plasmids or in the chromosome, whereas the rest are found in the chromosome. In addition, Streptomyces, which is non-pathogenic, non-glycopeptide-producing actinomycete, also shows high-level resistance to VCM. In Streptomyces, novel genes (vanK and vanJ) are characterized with no counterparts found in the resistance clusters of pathogenic bacteria. The expression of vancomycin resistance pathway is induced by the VanS-VanR two component system, and D-Ala-D-Lac or D-Ala-D-Ser dipsipeptides are formed in place of D-Ala-D-Ala dipeptide. Thus, VCM cannot bind to pentadepsipeptide[D-Lac] or pentadepsipeptide[D-Ser]. The D-Ala-D-Lac variation shows high levels of resistance to VCM, especially in VanA type, wheras the D-Ala-D-Ser variation shows low levels of resistance. The modified pepidoglycan can interact with cross-linking enzymes (PBPs), thus cell wall is successfully formed.
